Lactobacillus crispatus strain VMC3 (Tjmoutinho/Lactobacillus): Carbon fixation in photosynthetic organisms
Organism: Lactobacillus crispatus
3 reactions and 4 genes.
The model file names no subsystems; reactions are grouped by the subsystem or pathway that their identifiers have in BiGG, VMH, KEGG or MetaCyc, so a group may be only a fragment of its pathway.

1. Sedoheptulose 1,7-bisphosphate D-glyceraldehyde-3-phosphate-lyase (rxn01334_c), EC 4.1.2.-, 4.1.2.13
   Sedoheptulose 1,7-bisphosphate ⇌ Glycerone-phosphate + D-Erythrose4-phosphate  (cytosol)
   Genes: 47770_._28_._peg_._1331

2. D-Fructose 6-phosphate:D-glyceraldehyde-3-phosphate glycolaldehyde transferase (rxn00785_c), EC 2.2.1.1
   D-fructose-6-phosphate + Glyceraldehyde3-phosphate ⇌ D-Xylulose5-phosphate + D-Erythrose4-phosphate  (cytosol)
   Genes: 47770_._28_._peg_._1202 or 47770_._28_._peg_._1201

3. D-fructose-6-phosphate D-erythrose-4-phosphate-lyase (adding phosphate; acetyl-phosphate-forming) (rxn00548_c), EC 4.1.2.22
   Phosphate + D-fructose-6-phosphate → H2O + Acetylphosphate + D-Erythrose4-phosphate  (cytosol)
   Genes: 47770_._28_._peg_._1732